Cardiolipin Biosynthesis CL(10:0/16:1(11Z)/18:1(9Z)/24:0) (PW005408)

Organism: Saccharomyces cerevisiae S288C
Source: YMDB

Proteins
Probable 1-acyl-sn-glycerol-3-phosphate acyltransferase (SLC1, YDL052C, P33333); Glycerol-3-phosphate O-acyltransferase 1 (GPT1, YBL011W, P32784); Glycerol-3-phosphate O-acyltransferase 2 (GPT2, YKR067W, P36148); Lysophospholipid acyltransferase (ALE1, YOR175C, Q08548); CDP-diacylglycerol--glycerol-3-phosphate 3-phosphatidyltransferase (PGS1, YCL004W, P25578); Phosphatidate cytidylyltransferase (CDS1, YBR029C, P38221); Cardiolipin synthase (CRD1, YDL142C, Q07560); Lipase 5 (TGL5, YOR081C, Q12043); Lipase 4 (TGL4, YKR089C, P36165); Phosphatidylglycerophosphatase GEP4, mitochondrial (GEP4, YHR100C, P38812); Taz1p (N1NWI7); Cld1p (N1P9W4); Mitochondrial distribution and morphology protein 35 (MDM35, YKL053C-A, O60200); Mitochondrial distribution and morphology protein 10 (MDM10, YAL010C, P18409); Maintenance of mitochondrial morphology protein 1 (MMM1, YLL006W, P41800); Mitochondrial distribution and morphology protein 34 (MDM34, YGL219C, P53083); Phosphatidate cytidylyltransferase, mitochondrial (TAM41, YGR046W, P53230); Protein UPS1, mitochondrial (UPS1, YLR193C, Q05776); Lysophosphatidic acid:oleoyl-CoA acyltransferase 1 (LOA1, YPR139C, Q06508); Mitochondrial distribution and morphology protein 12 (MDM12, YOL009C, Q92328)

Metabolites
Coenzyme A; Glycerol 3-phosphate; Pyrophosphate; LPA(16:0/0:0); Cytidine triphosphate; Palmityl-CoA; Dihydroxyacetone phosphate; Cytidine monophosphate; NADPH; NADP; hexadec-2-enoyl-CoA; palmitoyl-CoA; hydron; water; phosphate; PA(16:0/16:1(9Z)); CL(10:0/16:1(11Z)/18:1(9Z)/24:0); 1-MLCL(0:0/16:0/16:0/16:0); 2-MLCL(16:0/16:0/16:0/0:0); CDP-DG(10:0/16:1(11Z)); CDP-DG(18:1(9Z)/24:0); PA(10:0/16:1(11Z)); PGP(16:0/16:0); PG(16:0/16:0); Glycerone phosphate

Reactions of these enzymes among the pathway's metabolites
1. PA(10:0/16:1(11Z)) + Hydrogen Ion + Cytidine triphosphate => Pyrophosphate + CDP-DG(10:0/16:1(11Z)); enzyme: Phosphatidate cytidylyltransferase (CDS1), Phosphatidate cytidylyltransferase, mitochondrial (TAM41)
2. CDP-DG(10:0/16:1(11Z)) + Glycerol 3-phosphate => PGP(16:0/16:0) + Hydrogen Ion + Cytidine monophosphate; enzyme: CDP-diacylglycerol--glycerol-3-phosphate 3-phosphatidyltransferase (PGS1)
3. PGP(16:0/16:0) + water => phosphate + PG(16:0/16:0); enzyme: Phosphatidylglycerophosphatase GEP4, mitochondrial (GEP4)
4. PG(16:0/16:0) + CDP-DG(18:1(9Z)/24:0) => Cytidine monophosphate + Hydrogen Ion + CL(10:0/16:1(11Z)/18:1(9Z)/24:0); enzyme: Cardiolipin synthase (CRD1)
5. CL(10:0/16:1(11Z)/18:1(9Z)/24:0) => 1-MLCL(0:0/16:0/16:0/16:0); enzyme: Cld1p (N1P9W4)
6. 2-MLCL(16:0/16:0/16:0/0:0) => CL(10:0/16:1(11Z)/18:1(9Z)/24:0); enzyme: Taz1p (N1NWI7)